Cardiolipin Biosynthesis CL(i-13:0/17:0/i-18:0/a-25:0) (SMP0317385)

Organism: Mus musculus
Category: Metabolite Pathway / Metabolic

Summary:
Cardiolipin (CL) is an important component of the inner mitochondrial membrane where it constitutes about 20% of the total lipid composition. It is essential for the optimal function of numerous enzymes that are involved in mitochondrial energy metabolism (Wikipedia). Cardiolipin biosynthesis occurs mainly in the mitochondria, but there also exists an alternative synthesis route for CDP-diacylglycerol that takes place in the endoplasmic reticulum. This second route may supplement this pathway. All membrane-localized enzymes are coloured dark green in the image. First, dihydroxyacetone phosphate (or glycerone phosphate) from glycolysis is used by the cytosolic enzyme glycerol-3-phosphate dehydrogenase [NAD(+)] to synthesize sn-glycerol 3-phosphate. Second, the mitochondrial outer membrane enzyme glycerol-3-phosphate acyltransferase esterifies an acyl-group to the sn-1 position of sn-glycerol 3-phosphate to form 1-acyl-sn-glycerol 3-phosphate (lysophosphatidic acid or LPA). Third, the enzyme 1-acyl-sn-glycerol-3-phosphate acyltransferase converts LPA into phosphatidic acid (PA or 1,2-diacyl-sn-glycerol 3-phosphate) by esterifying an acyl-group to the sn-2 position of the glycerol backbone. PA is then transferred to the inner mitochondrial membrane to continue cardiolipin synthesis. Fourth, magnesium-dependent phosphatidate cytidylyltransferase catalyzes the conversion of PA into CDP-diacylglycerol. Fifth, CDP-diacylglycerol--glycerol-3-phosphate 3-phosphatidyltransferase synthesizes phosphatidylglycerophosphate (PGP). Sixth, phosphatidylglycerophosphatase and protein-tyrosine phosphatase dephosphorylates PGP to form phosphatidylglycerol (PG). Last, cardiolipin synthase catalyzes the synthesis of cardiolipin by transferring a phosphatidyl group from a second CDP-diacylglycerol to PG. It requires a divalent metal cation cofactor.

References:
PMID 3027100, PMID 3755721, PMID 3015943, PMID 1721057, PMID 16682971, PMID 16141072